biomass (sysbiolux/ISB705MetabolicNetworkModeling): Androgen and estrogen synthesis and metabolism
Organism: Homo sapiens
3 reactions and 30 genes.

1. Unspecific Monooxygenase, EC 1.14.13.-, 1.14.14.1
   Hydrogen Ion + NADPH + Oxygen + Estrone -> NADP + Water + 16a-Hydroxyestrone  (endoplasmic reticulum)
   Genes: CYP1A1 or CYP1A2 or CYP2E1 or CYP3A4 or CYP2C8 or CYP2D6 or CYP2A6 or CYP19A1 or CYP2C9 or CYP4B1 or CYP2B6 or CYP3A5 or CYP2A7 or CYP3A7 or CYP2F1 or CYP2C18 or CYP2J2 or CYP4F8 or CYP1B1 or CYP2A13 or CYP4Z1 or CYP4X1 or CYP2S1 or CYP3A43 or CYP4F11 or CYP4F12

2. 3Alpha-Hydroxysteroid 3-Dehydrogenase (Si-Specific)
   NADP + Dihydroandrosterone <-> Hydrogen Ion + NADPH + Dihydrotestosterone  (cytosol)

3. 3 (Or 17)Alpha-Hydroxysteroid Dehydrogenase, EC 1.1.1.209, 1.1.1.213, 1.1.1.50
   Hydrogen Ion + NADPH + Androstanedione -> NADP + Androsterone  (cytosol)
   Genes: AKR1C2 or AKR1C1 or AKR1C3 or AKR1C4